Folate metabolism in Streptococcus agalactiae CCUG 44050
Subsystem of AGORA2 Streptococcus agalactiae CCUG 44050, a genome-scale metabolic model of Streptococcus agalactiae CCUG 44050, version 2.01. It holds 27 reactions and 27 genes.

- chorismate + L-glutamine => 4-amino-4-deoxychorismate + L-glutamate in the cytosol. 4-amino-4-deoxychorismate synthase (EC 2.6.1.85), encoded by SAG0068_RS118080 or SAG0068_RS112690.
- 4-amino-4-deoxychorismate => 4-Aminobenzoate + H+ + Pyruvate in the cytosol. 4-aminobenzoate synthase (EC 4.1.3.38), encoded by SAG0068_RS112690 or WP_000134317.1.
- 2-Amino-4-hydroxy-6-hydroxymethyl-7,8-dihydropteridine + 4-Aminobenzoate => Dihydropteroate + H2O in the cytosol. dihydropteroate synthase (EC 2.5.1.15), encoded by (folP or SAG0068_RS118770) or WP_000772013.1.
- ATP + Dihydropteroate + L-glutamate => ADP + 7,8-Dihydrofolate + H+ + phosphate in the cytosol. dihydrofolate synthase (EC 6.3.2.12), encoded by SAG0068_RS118760 and (WP_000222113.1 or SAG0068_RS118760).
- 7,8-Dihydrofolate + NADP+ <=> Folate + NADPH in the cytosol. dihydrofolate reductase (EC 1.5.1.3), encoded by WP_000358401.1 or QOR44_RS06445 or SAG0068_RS115355.
- 7,8-Dihydrofolate + H+ + NADPH <=> NADP+ + 5,6,7,8-Tetrahydrofolate in the cytosol. Dihydrofolate Reductase (EC 1.5.1.3), encoded by QOR44_RS06445 or WP_000358401.1 or SAG0068_RS115355.
- 5-formyltetrahydrofolate(2-) + L-glutamate <=> H+ + N-Formyl-L-glutamate + 5,6,7,8-Tetrahydrofolate in the cytosol. 5-Formyltetrahydrofolate:L-glutamate N-formiminotransferase, encoded by fmt or SAG0068_RS113250.
- ATP + L-glutamate + 5,6,7,8-Tetrahydrofolate => ADP + H+ + phosphate + Tetrahydrofolyl-[Glu](2) in the cytosol. TetrahydrofolateL-glutamate gamma-ligase (ADP-forming) (EC 6.3.2.17), encoded by (SAG0068_RS118760 or WP_000222113.1) and SAG0068_RS118760.
- ATP + Formate + 5,6,7,8-Tetrahydrofolate => 10-Formyltetrahydrofolate + ADP + phosphate in the cytosol. Formate-Tetrahydrofolate Ligase (EC 6.3.2.17), encoded by WP_000845314.1 or SAG0068_RS120080.
- 10-Formyltetrahydrofolate + ATP + 4 L-glutamate => 10-formyltetrahydrofolate-[Glu](5) + ADP + 3 H2O + H+ + phosphate in the cytosol. Folylpolyglutamate Synthetase (10Fthf) (EC 6.3.2.17), encoded by SAG0068_RS118760 and (SAG0068_RS118760 or WP_000222113.1).
- H2O + 5,10-Methenyltetrahydrofolate <=> 10-Formyltetrahydrofolate + H+ in the cytosol. Methenyltetrahydrofolate Cyclohydrolase (EC 3.5.4.9), encoded by (SAG0068_RS120080 or WP_000845314.1) or (SAG0068_RS117925 and SAG0068_RS117925).
- 5-Formiminotetrahydrofolate + L-glutamate <=> N-Formimidoyl-L-glutamate + H+ + 5,6,7,8-Tetrahydrofolate in the cytosol. Glutamate formiminotransferase (EC 2.1.2.5) @ Glutamate formyltransferase, encoded by fmt or SAG0068_RS113250.
- Glycine + NAD+ + 5,6,7,8-Tetrahydrofolate => CO2 + 5,10-Methylenetetrahydrofolate + NADH + Ammonium in the cytosol. Glycine Cleavage System (EC 2.1.2.10), encoded by SAG0068_RS115980 or WP_000685109.1.
- 5-Methyltetrahydrofolate + NADP+ <=> 2 H+ + 5,10-Methylenetetrahydrofolate + NADPH in the cytosol. methylenetetrahydrofolate reductase NADPH2 (EC 1.5.1.20), encoded by SAG0068_RS113490.
- 5,10-Methylenetetrahydrofolate + NADP+ <=> 5,10-Methenyltetrahydrofolate + NADPH in the cytosol. Methylenetetrahydrofolate Dehydrogenase (NADP) (EC 1.5.1.5), encoded by SAG0068_RS117925 and SAG0068_RS117925.
- 5-formyltetrahydrofolate(2-) + H+ <=> H2O + 5,10-Methenyltetrahydrofolate in the cytosol. aminomethyltransferase, encoded by WP_000685109.1 or SAG0068_RS115980.
- N2-Formyl-N1-(5-phospho-D-ribosyl)glycinamide + 2 H+ + 5,6,7,8-Tetrahydrofolate <=> N1-(5-Phospho-D-ribosyl)glycinamide + H2O + 5,10-Methenyltetrahydrofolate in the cytosol. rxn03005, encoded by WP_000685109.1 or SAG0068_RS115980.
- 2-Amino-4-hydroxy-6-hydroxymethyl-7,8-dihydropteridine diphosphate + 4-Aminobenzoate => Dihydropteroate + Diphosphate in the cytosol. dihydropteroate synthase (EC 2.5.1.15), encoded by (SAG0068_RS118770 or folP) or WP_000772013.1.
- 7,8-dihydroneopterin 3-triphosphate(4-) + 3 H2O => Dihydroneopterin + 2 H+ + 3 phosphate in the cytosol. alkaline phosphatase (Dihydroneopterin) (EC 3.1.3.1), encoded by QOR44_RS06790.
- Dihydroneopterin => 2-Amino-4-hydroxy-6-hydroxymethyl-7,8-dihydropteridine + glycolaldehyde in the cytosol. dihydroneopterin aldolase (EC 4.1.2.25), encoded by SAG0068_RS118775 or folB.
- 2-Amino-4-hydroxy-6-hydroxymethyl-7,8-dihydropteridine + ATP => 2-Amino-4-hydroxy-6-hydroxymethyl-7,8-dihydropteridine diphosphate + AMP + H+ in the cytosol. 2-amino-4-hydroxy-6-hydroxymethyldihydropteridine diphosphokinase (EC 2.7.6.3), encoded by SAG0068_RS118780.
- meso-2,6-Diaminoheptanedioate + H2O + NADP+ <=> H+ + L-2-Amino-6-oxopimelate + NADPH + Ammonium in the cytosol. Meso-diaminopimelate D-dehydrogenase (EC 1.4.1.16), encoded by WP_000200448.1.
- 5-formyltetrahydrofolate(2-) + ATP => ADP + 5,10-Methenyltetrahydrofolate + phosphate in the cytosol. 5-Formethyltetrahydrofolate Cyclo-Ligase (EC 6.3.3.2), encoded by QOR44_RS02240 or SAG0068_RS115200.
- GTP + H2O => Formamidopyrimidine nucleoside triphosphate in the cytosol. GTP 7, 8-8, 9-Dihydrolase (EC 3.5.4.16), encoded by SAG0068_RS118765.
- Formamidopyrimidine nucleoside triphosphate + H2O => 2,5-Diaminopyrimidine nucleoside triphosphate + Formate + H+ in the cytosol. Formamidopyrimidine Nucleoside Triphosphate 7, 8-8, 9-Dihydrolase (EC 3.5.4.16), encoded by SAG0068_RS118765.
- 2,5-Diaminopyrimidine nucleoside triphosphate => 2,5-Diamino-6-(5-triphosphoryl-3,4-trihydroxy-2-oxopentyl)- amino-4-oxopyrimidine in the cytosol. GTP 7, 8-8, 9-Dihydrolase (EC 3.5.4.16), encoded by SAG0068_RS118765.
- 7,8-dihydroneopterin 3-triphosphate(4-) + H2O => 2,5-Diamino-6-(5-triphosphoryl-3,4-trihydroxy-2-oxopentyl)- amino-4-oxopyrimidine in the cytosol. 2-Amino-4-Hydroxy-6- (Erythro-1, 2, 3-Trihydroxypropyl) Dihydropteridine Triphosphate 7, 8-8, 9-Dihydrolase (EC 3.5.4.16), encoded by SAG0068_RS118765.